One subsystem of AGORA 1.03 Achromobacter xylosoxidans NBRC 15126 = ATCC 27061, a genome-scale metabolic model of Achromobacter xylosoxidans NBRC 15126 = ATCC 27061: 10 reactions and 13 genes.

1. D-Fructose 1-Phosphate D-Glyceraldehyde-3-Phosphate-Lyase, EC 4.1.2.13
   D-Fructose 1-phosphate <-> Dihydroxyacetone phosphate + D-Glyceraldehyde  (cytosol)
   Genes: g.208127.CDS.4729

2. L-fuculose 1-phosphate aldolase, EC 4.1.2.17
   L-Fuculose 1-phosphate <-> Dihydroxyacetone phosphate + (S)-lactaldehyde  (cytosol)
   Genes: g.208127.CDS.3072

3. Rhamnulose-1-phosphate aldolase, EC 4.1.2.19
   L-Rhamnulose 1-phosphate <-> Dihydroxyacetone phosphate + (S)-lactaldehyde  (cytosol)
   Genes: g.208127.CDS.351

4. Triokinase, EC 2.7.1.28
   ATP + D-Glyceraldehyde -> ADP + Glyceraldehyde 3-phosphate + H+  (cytosol)
   Genes: g.208127.CDS.27

5. Mannose-1-Phosphate Guanylyltransferase (GDP), EC 2.7.7.22
   GDP + H+ + D-Mannose 1-phosphate -> GDP-alpha-D-mannose(2-) + phosphate  (cytosol)
   Genes: g.208127.CDS.4193 or g.208127.CDS.4193

6. GDP-D-Mannose Dehydratase, EC 4.2.1.47
   GDP-alpha-D-mannose(2-) -> GDP-4-dehydro-6-deoxy-alpha-D-mannose(2-) + H2O  (cytosol)
   Genes: g.208127.CDS.4190

7. GDP-L-Fucose Synthase, EC 1.1.1.271
   GDP-4-dehydro-6-deoxy-alpha-D-mannose(2-) + H+ + NADPH -> GDP-L-fucose(2-) + NADP+  (cytosol)
   Genes: g.208127.CDS.4053

8. Mannose-6-Phosphate Isomerase, EC 5.3.1.8
   D-Mannose 6-phosphate <-> D-Fructose 6-phosphate  (cytosol)
   Genes: g.208127.CDS.5158 or g.208127.CDS.2873 or g.208127.CDS.4427

9. D-Fructose-6-phosphate D-erythrose-4-phosphate-lyase
   D-Fructose 6-phosphate + phosphate -> Acetyl phosphate + D-Erythrose 4-phosphate + H2O  (cytosol)
   Genes: g.208127.CDS.351

10. xylose isomerase, EC 5.3.1.5
   D-glucose <-> D-Fructose  (cytosol)
   Genes: g.208127.CDS.5141 or g.208127.CDS.4700 or g.208127.CDS.4125

Genes: g.208127.CDS.351, g.208127.CDS.4729, g.208127.CDS.3072, g.208127.CDS.4053, g.208127.CDS.4190, g.208127.CDS.4193, g.208127.CDS.5158, g.208127.CDS.2873, g.208127.CDS.4427, g.208127.CDS.27, g.208127.CDS.5141, g.208127.CDS.4700, g.208127.CDS.4125

Subsystem: Fructose and mannose metabolism